Naphthalene degradation - Cedecea neteri ND14a
KEGG pathway cen00626
Organism: Cedecea neteri ND14a (Prokaryotes > Bacteria > Enterobacteria > Cedecea)
The steps and any description are KEGG's general ones. This genome's genes are matched to them by orthology.
Class: Metabolism > Xenobiotics biodegradation and metabolism

Reactions:
* 1-Hydroxymethylnaphthalene => 1-Naphthaldehyde. 1-Hydroxymethylnaphthalene + NAD+ <=> 1-Naphthaldehyde + NADH + H+ (R06917, EC 1.1.1.1). Catalysed by alcohol dehydrogenase: LH86_04125; S-(hydroxymethyl)glutathione dehydrogenase / alcohol dehydrogenase: LH86_15205; acetaldehyde dehydrogenase / alcohol dehydrogenase: LH86_17210.
* (2-Naphthyl)methanol => 2-Naphthaldehyde. (2-Naphthyl)methanol + NAD+ <=> 2-Naphthaldehyde + NADH + H+ (R06927, EC 1.1.1.1). Catalysed by alcohol dehydrogenase: LH86_04125; S-(hydroxymethyl)glutathione dehydrogenase / alcohol dehydrogenase: LH86_15205; acetaldehyde dehydrogenase / alcohol dehydrogenase: LH86_17210.
